Cardiolipin Biosynthesis CL(20:4(5Z,8Z,11Z,14Z)/22:5(4Z,7Z,10Z,13Z,16Z)/22:5(7Z,10Z,13Z,16Z,19Z)/18:2(9Z,12Z)) (SMP0095227, PW096248)

Organism: Rattus norvegicus
Category: Metabolic

Reactions and transport:
1. NADH + Dihydroxyacetone phosphate + Hydrogen Ion => NAD + Glycerol 3-phosphate; enzyme: Glycerol-3-phosphate dehydrogenase [NAD(+)], cytoplasmic (Gpd1l)
2. Arachidonyl-CoA + Glycerol 3-phosphate => Coenzyme A + LPA(20:4(5Z,8Z,11Z,14Z)/0:0); enzyme: Glycerol-3-phosphate acyltransferase 2, mitochondrial (Gpat2)
3. Osbondoyl-CoA + LPA(20:4(5Z,8Z,11Z,14Z)/0:0) => Coenzyme A + PA(20:4(5Z,8Z,11Z,14Z)/22:5(4Z,7Z,10Z,13Z,16Z)); enzyme: 1-acylglycerol-3-phosphate O-acyltransferase 1
4. Transport: PA(20:4(5Z,8Z,11Z,14Z)/22:5(4Z,7Z,10Z,13Z,16Z)) [Mitochondrial Outer Membrane] => PA(20:4(5Z,8Z,11Z,14Z)/22:5(4Z,7Z,10Z,13Z,16Z)) [Mitochondrial Inner Membrane]
5. Cytidine triphosphate + PA(20:4(5Z,8Z,11Z,14Z)/22:5(4Z,7Z,10Z,13Z,16Z)) => Pyrophosphate + CDP-DG(20:4(5Z,8Z,11Z,14Z)/22:5(4Z,7Z,10Z,13Z,16Z)); enzyme: Phosphatidate cytidylyltransferase (Cds2); EC 2.7.7.41
6. Glycerol 3-phosphate + CDP-DG(20:4(5Z,8Z,11Z,14Z)/22:5(4Z,7Z,10Z,13Z,16Z)) => Cytidine monophosphate + PGP(20:4(5Z,8Z,11Z,14Z)/22:5(4Z,7Z,10Z,13Z,16Z)); enzyme: CDP-diacylglycerol--glycerol-3-phosphate 3-phosphatidyltransferase (Pgs1); EC 2.7.8.5
7. Water + PGP(20:4(5Z,8Z,11Z,14Z)/22:5(4Z,7Z,10Z,13Z,16Z)) => PG(20:4(5Z,8Z,11Z,14Z)/22:5(4Z,7Z,10Z,13Z,16Z)) + Phosphate; enzyme: Phosphatidylglycerophosphatase and protein-tyrosine phosphatase 1 (Ptpmt1)
8. PG(20:4(5Z,8Z,11Z,14Z)/22:5(4Z,7Z,10Z,13Z,16Z)) + CDP-DG(22:5(7Z,10Z,13Z,16Z,19Z)/18:2(9Z,12Z)) => Cytidine monophosphate + CL(20:4(5Z,8Z,11Z,14Z)/22:5(4Z,7Z,10Z,13Z,16Z)/22:5(7Z,10Z,13Z,16Z,19Z)/18:2(9Z,12Z)); enzyme: Cardiolipin synthase (CMP-forming) (Crls1)

Linked pathways:
Glycolysis via Dihydroxyacetone phosphate

Proteins:
Phosphatidate cytidylyltransferase (Cds2, G3V8W2); Phosphatidylglycerophosphatase and protein-tyrosine phosphatase 1 (Ptpmt1, G3V7B6); CDP-diacylglycerol--glycerol-3-phosphate 3-phosphatidyltransferase (Pgs1, D4A5W8); Cardiolipin synthase (CMP-forming) (Crls1, Q5U2V5); Glycerol-3-phosphate dehydrogenase [NAD(+)] (Gpd1l, D3ZAP9); Glycerol-3-phosphate acyltransferase 2, mitochondrial (Gpat2, D3ZI76); 1-acylglycerol-3-phosphate O-acyltransferase 1

Metabolites:
Arachidonyl-CoA; CDP-DG(20:4(5Z,8Z,11Z,14Z)/22:5(4Z,7Z,10Z,13Z,16Z)); CDP-DG(22:5(7Z,10Z,13Z,16Z,19Z)/18:2(9Z,12Z)); CL(20:4(5Z,8Z,11Z,14Z)/22:5(4Z,7Z,10Z,13Z,16Z)/22:5(7Z,10Z,13Z,16Z,19Z)/18:2(9Z,12Z)); Coenzyme A; Cytidine monophosphate; Cytidine triphosphate; Dihydroxyacetone phosphate; Glycerol 3-phosphate; Hydrogen Ion; LPA(20:4(5Z,8Z,11Z,14Z)/0:0); NAD; NADH; Osbondoyl-CoA; PA(20:4(5Z,8Z,11Z,14Z)/22:5(4Z,7Z,10Z,13Z,16Z)); PG(20:4(5Z,8Z,11Z,14Z)/22:5(4Z,7Z,10Z,13Z,16Z)); PGP(20:4(5Z,8Z,11Z,14Z)/22:5(4Z,7Z,10Z,13Z,16Z)); Phosphate; Pyrophosphate; Water

Summary:
Cardiolipin (CL) is an important component of the inner mitochondrial membrane where it constitutes about 20% of the total lipid composition. It is essential for the optimal function of numerous enzymes that are involved in mitochondrial energy metabolism (Wikipedia). Cardiolipin biosynthesis occurs mainly in the mitochondria, but there also exists an alternative synthesis route for CDP-diacylglycerol that takes place in the endoplasmic reticulum. This second route may supplement this pathway. All membrane-localized enzymes are coloured dark green in the image. First, dihydroxyacetone phosphate (or glycerone phosphate) from glycolysis is used by the cytosolic enzyme glycerol-3-phosphate dehydrogenase [NAD(+)] to synthesize sn-glycerol 3-phosphate. Second, the mitochondrial outer membrane enzyme glycerol-3-phosphate acyltransferase esterifies an acyl-group to the sn-1 position of sn-glycerol 3-phosphate to form 1-acyl-sn-glycerol 3-phosphate (lysophosphatidic acid or LPA). Third, the enzyme 1-acyl-sn-glycerol-3-phosphate acyltransferase converts LPA into phosphatidic acid (PA or 1,2-diacyl-sn-glycerol 3-phosphate) by esterifying an acyl-group to the sn-2 position of the glycerol backbone. PA is then transferred to the inner mitochondrial membrane to continue cardiolipin synthesis. Fourth, magnesium-dependent phosphatidate cytidylyltransferase catalyzes the conversion of PA into CDP-diacylglycerol. Fifth, CDP-diacylglycerol--glycerol-3-phosphate 3-phosphatidyltransferase synthesizes phosphatidylglycerophosphate (PGP). Sixth, phosphatidylglycerophosphatase and protein-tyrosine phosphatase dephosphorylates PGP to form phosphatidylglycerol (PG). Last, cardiolipin synthase catalyzes the synthesis of cardiolipin by transferring a phosphatidyl group from a second CDP-diacylglycerol to PG. It requires a divalent metal cation cofactor.